Phospholipid Biosynthesis in Saccharomyces cerevisiae S288C
Subsystem of Results_151015_negative_control_0.25_iMM904_NADcorrected_1127_FTHFLm_YPD (tlawrence3/Tasmanian-Devil), a genome-scale metabolic model of Saccharomyces cerevisiae S288C. It holds 3 reactions and 5 genes.
The model file names no subsystems; reactions are grouped by the subsystem or pathway that their identifiers have in BiGG, VMH, KEGG or MetaCyc, so a group may be only a fragment of its pathway.

1. Phosphatidate kinase  yeast specific
   ATP + 0.01 Phosphatidate yeast specific => ADP + 0.01 diacylglycerol pyrophosphate yeast specific  (cytosol)

2. 1 phosphatidylinositol 4 5 bisphosphate 5 phosphatase  yeast specific
   H2O + 0.01 1 Phosphatidyl D myo inositol 4 5 bisphosphate yeast specific => Phosphate + 0.01 phosphatidyl 1D myo 4 inositol yeast specific  (cytosol)
   Genes: INP52 or INP53 or INP54 or INP51

3. Phosphatidylinositol 4 phosphate 5 kinase  yeast specfic
   ATP + 0.01 phosphatidyl 1D myo 4 inositol yeast specific => ADP + H + 0.01 1 Phosphatidyl D myo inositol 4 5 bisphosphate yeast specific  (cytosol)
   Genes: MSS4

Genes: INP52, INP53, INP54, INP51, MSS4